AGORA2 Salmonella enterica subsp enterica serovar Agona str 13 E 05: Glycerophospholipid metabolism (part 2 of 2)
Organism: Salmonella enterica subsp enterica serovar Agona str 13 E 05
206 reactions and 68 genes.

- H+ + Phosphatidylserine (14-methyl-hexadecanoyl, anteiso-C17) => CO2 + Phosphatidylethanolamine (14-methyl-hexadecanoyl, anteiso-C17) in the cytosol. anteisoheptadecanoyl-phosphatidylserine decarboxylase (EC 4.1.1.65), encoded by SA13_RS19320.
- Glycerol 3-phosphate + H+ + fa1coa,Iso-C14:0 CoA Isotetradecanoyl-CoA => 1-isotetradecanoyl-sn-glycerol 3-phosphate (12-methyl-tridecanoyl, iso-C14) + CoA in the cytosol. isotetradecanoyl-glycerol-3-phosphate O-acyltransferase (EC 2.3.1.15), encoded by (WP_001272784.1 or SA13_RS25385) or (SA13_RS22935 and SA13_RS15605).
- 1-isotetradecanoyl-sn-glycerol 3-phosphate (12-methyl-tridecanoyl, iso-C14) + fa1coa,Iso-C14:0 CoA Isotetradecanoyl-CoA => CoA + H+ + 1,2-diisotetradecanoyl-sn-glycerol 3-phosphate (12-methyl-tridecanoyl, iso-C14) in the cytosol. isotetradecanoyl-1-acylglycerol-3-phosphate O-acyltransferase (EC 2.3.1.51), encoded by WP_000965730.1 or SA13_RS12015.
- CTP + H+ + 1,2-diisotetradecanoyl-sn-glycerol 3-phosphate (12-methyl-tridecanoyl, iso-C14) => CDP-1,2-diisotetradecanoylglycerol (12-methyl-tridecanoyl, iso-C14) + Diphosphate in the cytosol. isotetradecanoyl-phosphatidate cytidylyltransferase (EC 2.7.7.41), encoded by SA13_RS27330 or WP_000922422.1.
- CDP-1,2-diisotetradecanoylglycerol (12-methyl-tridecanoyl, iso-C14) + Glycerol 3-phosphate => CMP + H+ + Phosphatidylglycerophosphate (12-methyltridecanoyl, iso-C14) in the cytosol. isotetradecanoyl-CDPdiacylglycerolsn-glycerol-3-phosphate 3-phosphatidyltransferase (EC 2.7.8.5), encoded by SA13_RS17425 or WP_001160192.1.
- H2O + Phosphatidylglycerophosphate (12-methyltridecanoyl, iso-C14) => Phosphatidylglycerol (12-methyltridecanoyl, iso-C14) + phosphate in the cytosol. isotetradecanoyl-Phosphatidylglycerophosphate phosphohydrolase (EC 3.1.3.27), encoded by (SA13_RS09100 or WP_000154063.1) or (WP_000948651.1 or SA13_RS20355).
- CDP-1,2-diisotetradecanoylglycerol (12-methyl-tridecanoyl, iso-C14) + L-serine => CMP + H+ + Phosphatidylserine (12-methyl-tridecanoyl, iso-C14) in the cytosol. isotetradecanoyl-CDPdiacylglycerol-serine O-phosphatidyltransferase (EC 2.7.8.8), encoded by SA13_RS16565.
- H+ + Phosphatidylserine (12-methyl-tridecanoyl, iso-C14) => CO2 + Phosphatidylethanolamine (12-methyl-tridecanoyl, iso-C14) in the cytosol. isotetradecanoyl-phosphatidylserine decarboxylase (EC 4.1.1.65), encoded by SA13_RS19320.
- Glycerol 3-phosphate + H+ + fa3coa,Iso-C15:0 CoA Isopentadecanoyl-CoA => 1-isopentadecanoyl-sn-glycerol 3-phosphate (13-methyl-tetradecanoyl, iso-C15) + CoA in the cytosol. isopentadecanoyl-glycerol-3-phosphate O-acyltransferase (EC 2.3.1.15), encoded by (WP_001272784.1 or SA13_RS25385) or (SA13_RS22935 and SA13_RS15605).
- 1-isopentadecanoyl-sn-glycerol 3-phosphate (13-methyl-tetradecanoyl, iso-C15) + fa3coa,Iso-C15:0 CoA Isopentadecanoyl-CoA => CoA + H+ + 1,2-diisopentadecanoyl-sn-glycerol 3-phosphate (13-methyl-tetradecanoyl, iso-C15) in the cytosol. isopentadecanoyl-1-acylglycerol-3-phosphate O-acyltransferase (EC 2.3.1.51), encoded by SA13_RS12015 or WP_000965730.1.
- CTP + H+ + 1,2-diisopentadecanoyl-sn-glycerol 3-phosphate (13-methyl-tetradecanoyl, iso-C15) => CDP-1,2-diisopentadecanoylglycerol (13-methyl-tetradecanoyl, iso-C15) + Diphosphate in the cytosol. isopentadecanoyl-phosphatidate cytidylyltransferase (EC 2.7.7.41), encoded by SA13_RS27330 or WP_000922422.1.
- CDP-1,2-diisopentadecanoylglycerol (13-methyl-tetradecanoyl, iso-C15) + Glycerol 3-phosphate => CMP + H+ + Phosphatidylglycerophosphate (13-methyltetradecanoyl, iso-C15) in the cytosol. isopentadecanoyl-CDPdiacylglycerolsn-glycerol-3-phosphate 3-phosphatidyltransferase (EC 2.7.8.5), encoded by WP_001160192.1 or SA13_RS17425.
- H2O + Phosphatidylglycerophosphate (13-methyltetradecanoyl, iso-C15) => Phosphatidylglycerol (13-methyltetradecanoyl, iso-C15) + phosphate in the cytosol. isopentadecanoyl-Phosphatidylglycerophosphate phosphohydrolase (EC 3.1.3.27), encoded by (WP_000154063.1 or SA13_RS09100) or (SA13_RS20355 or WP_000948651.1).
- CDP-1,2-diisopentadecanoylglycerol (13-methyl-tetradecanoyl, iso-C15) + L-serine => CMP + H+ + Phosphatidylserine (13-methyl-tetradecanoyl, iso-C15) in the cytosol. isopentadecanoyl-CDPdiacylglycerol-serine O-phosphatidyltransferase (EC 2.7.8.8), encoded by SA13_RS16565.
- H+ + Phosphatidylserine (13-methyl-tetradecanoyl, iso-C15) => CO2 + Phosphatidylethanolamine (13-methyl-tetradecanoyl, iso-C15) in the cytosol. isopentadecanoyl-phosphatidylserine decarboxylase (EC 4.1.1.65), encoded by SA13_RS19320.
- Glycerol 3-phosphate + H+ + fa6coa,Iso-C16:0 CoA Isohexadecanoyl-CoA => 1-isohexadecanoyl-sn-glycerol 3-phosphate (14-methyl-pentadecanoyl, iso-C16) + CoA in the cytosol. isohexadecanoyl-glycerol-3-phosphate O-acyltransferase (EC 2.3.1.15), encoded by (WP_001272784.1 or SA13_RS25385) or (SA13_RS22935 and SA13_RS15605).
- 1-isohexadecanoyl-sn-glycerol 3-phosphate (14-methyl-pentadecanoyl, iso-C16) + fa6coa,Iso-C16:0 CoA Isohexadecanoyl-CoA => CoA + H+ + 1,2-diisohexadecanoyl-sn-glycerol 3-phosphate (14-methyl-pentadecanoyl, iso-C16) in the cytosol. isohexadecanoyl-1-acylglycerol-3-phosphate O-acyltransferase (EC 2.3.1.51), encoded by SA13_RS12015 or WP_000965730.1.
- CTP + H+ + 1,2-diisohexadecanoyl-sn-glycerol 3-phosphate (14-methyl-pentadecanoyl, iso-C16) => CDP-1,2-diisohexadecanoylglycerol (14-methyl-pentadecanoyl, iso-C16) + Diphosphate in the cytosol. isohexadecanoyl-phosphatidate cytidylyltransferase (EC 2.7.7.41), encoded by WP_000922422.1 or SA13_RS27330.
- CDP-1,2-diisohexadecanoylglycerol (14-methyl-pentadecanoyl, iso-C16) + Glycerol 3-phosphate => CMP + H+ + Phosphatidylglycerophosphate (14-methylpentadecanoyl, iso-C16) in the cytosol. isohexadecanoyl-CDPdiacylglycerolsn-glycerol-3-phosphate 3-phosphatidyltransferase (EC 2.7.8.5), encoded by WP_001160192.1 or SA13_RS17425.
- H2O + Phosphatidylglycerophosphate (14-methylpentadecanoyl, iso-C16) => Phosphatidylglycerol (14-methylpentadecanoyl, iso-C16) + phosphate in the cytosol. isohexadecanoyl-Phosphatidylglycerophosphate phosphohydrolase (EC 3.1.3.27), encoded by (SA13_RS09100 or WP_000154063.1) or (SA13_RS20355 or WP_000948651.1).
- CDP-1,2-diisohexadecanoylglycerol (14-methyl-pentadecanoyl, iso-C16) + L-serine => CMP + H+ + Phosphatidylserine (14-methyl-pentadecanoyl, iso-C16) in the cytosol. isohexadecanoyl-CDPdiacylglycerol-serine O-phosphatidyltransferase (EC 2.7.8.8), encoded by SA13_RS16565.
- H+ + Phosphatidylserine (14-methyl-pentadecanoyl, iso-C16) => CO2 + Phosphatidylethanolamine (14-methyl-pentadecanoyl, iso-C16) in the cytosol. isohexadecanoyl-phosphatidylserine decarboxylase (EC 4.1.1.65), encoded by SA13_RS19320.
- Glycerol 3-phosphate + fa11coa, Iso-C17:0 CoA Isoheptadecanoyl-CoA => 1-isoheptadecanoyl-sn-glycerol 3-phosphate (15-methyl-hexadecanoyl, iso-C17) + CoA in the cytosol. isoheptadecanoyl-glycerol-3-phosphate O-acyltransferase (EC 2.3.1.15), encoded by (WP_001272784.1 or SA13_RS25385) or (SA13_RS22935 and SA13_RS15605).
- 1-isoheptadecanoyl-sn-glycerol 3-phosphate (15-methyl-hexadecanoyl, iso-C17) + fa11coa, Iso-C17:0 CoA Isoheptadecanoyl-CoA => CoA + 1,2-diisoheptadecanoyl-sn-glycerol 3-phosphate (15-methyl-hexadecanoyl, iso-C17) in the cytosol. isoheptadecanoyl-1-acylglycerol-3-phosphate O-acyltransferase (EC 2.3.1.51), encoded by SA13_RS12015 or WP_000965730.1.
- CTP + H+ + 1,2-diisoheptadecanoyl-sn-glycerol 3-phosphate (15-methyl-hexadecanoyl, iso-C17) => CDP-1,2-diisoheptadecanoylglycerol (15-methyl-hexadecanoyl, iso-C17) + Diphosphate in the cytosol. isoheptadecanoyl-phosphatidate cytidylyltransferase (EC 2.7.7.41), encoded by SA13_RS27330 or WP_000922422.1.
- CDP-1,2-diisoheptadecanoylglycerol (15-methyl-hexadecanoyl, iso-C17) + Glycerol 3-phosphate => CMP + H+ + Phosphatidylglycerophosphate (15-methyl-hexadecanoyl, iso-C17) in the cytosol. isoheptadecanoyl-CDPdiacylglycerolsn-glycerol-3-phosphate 3-phosphatidyltransferase (EC 2.7.8.5), encoded by WP_001160192.1 or SA13_RS17425.
- H2O + Phosphatidylglycerophosphate (15-methyl-hexadecanoyl, iso-C17) => Phosphatidylglycerol (15-methyl-hexadecanoyl, iso-C17) + phosphate in the cytosol. isoheptadecanoyl-Phosphatidylglycerophosphate phosphohydrolase (EC 3.1.3.27), encoded by (WP_000154063.1 or SA13_RS09100) or (WP_000948651.1 or SA13_RS20355).
- CDP-1,2-diisoheptadecanoylglycerol (15-methyl-hexadecanoyl, iso-C17) + L-serine => CMP + H+ + Phosphatidylserine (15-methyl-hexadecanoyl, iso-C17) in the cytosol. isoheptadecanoyl-CDPdiacylglycerol-serine O-phosphatidyltransferase (EC 2.7.8.8), encoded by SA13_RS16565.
- H+ + Phosphatidylserine (15-methyl-hexadecanoyl, iso-C17) => CO2 + Phosphatidylethanolamine (15-methyl-hexadecanoyl, iso-C17) in the cytosol. isoheptadecanoyl-phosphatidylserine decarboxylase (EC 4.1.1.65), encoded by SA13_RS19320.
- Glycerol 3-phosphate + NAD+ <=> Dihydroxyacetone phosphate + H+ + NADH in the cytosol. Glycerol-3-Phosphate Dehydrogenase (NAD) (EC 1.1.1.94), encoded by SA13_RS13975 or SA13_RS13975.
- Dihydroxyacetone phosphate + H2O => glycerone + phosphate in the cytosol. Alkaline Phosphatase (EC 3.1.3.1), encoded by WP_000985574.1 or WP_000217910.1.
- Acyl coenzyme A + Dihydroxyacetone phosphate <=> 1-acylglycerone 3-phosphate(2-) + CoA + H+ in the cytosol. Acyl-CoA:glycerone-phosphate O-acyltransferase, encoded by SA13_RS25115 or WP_001122767.1.
- Glycerol 3-phosphate + NADP+ => Dihydroxyacetone phosphate + H+ + NADPH in the cytosol. glycerol-3-phosphate dehydrogenase (NADP) (EC 1.1.1.94), encoded by SA13_RS13975 or SA13_RS13975.
- Glycerol 3-phosphate + Ubiquinone-8 => Dihydroxyacetone phosphate + Ubiquinol-8 in the cytosol. glycerol-3-phosphate dehydrogenase (ubiquinone-8) (EC 1.1.99.5), encoded by WP_000448178.1.
- Glycerol 3-phosphate + Menaquinone 8 => Dihydroxyacetone phosphate + Menaquinol 8 in the cytosol. glycerol-3-phosphate dehydrogenase (menaquinone-8) (EC 1.1.99.5), encoded by SA13_RS14815 or ((SA13_RS17705 or WP_000667161.1) and SA13_RS17710).
- 2-Demethylmenaquinone 8 + Glycerol 3-phosphate => 2-Demethylmenaquinol 8 + Dihydroxyacetone phosphate in the cytosol. glycerol-3-phosphate dehydrogenase (demethylmenaquinone-8) (EC 1.1.99.5), encoded by SA13_RS14815 or (SA13_RS17710 and (SA13_RS17705 or WP_000667161.1)).
- FAD + Glycerol 3-phosphate => Dihydroxyacetone phosphate + FADH2 in the cytosol. glycerol 3 phosphate dehydrogenase FAD irreversible, encoded by (WP_000667161.1 or SA13_RS17705) or SA13_RS14815 or SA13_RS17710 or WP_000448178.1.
- CDP-1,2-ditetradecanoylglycerol + L-serine => CMP + H+ + phosphatidylserine (ditetradecanoyl, n-C14:0) in the cytosol. Phosphatidylserine syntase (n-C14:0) (EC 2.7.8.8), encoded by SA13_RS16565.
- H+ + phosphatidylserine (ditetradecanoyl, n-C14:0) => CO2 + phosphatidylethanolamine (ditetradecanoyl, n-C14:0) in the cytosol. Phosphatidylserine decarboxylase (n-C14:0) (EC 4.1.1.65), encoded by SA13_RS19320.
- N-Acyl-L-amino acid + H2O <=> R total + H+ + L-2-Amino acid in the cytosol. N-Acyl-L-amino-acid amidohydrolase, encoded by WP_001277822.1.
- 1-Alkyl-2-acetyl-sn-glycerol + CDPcholine <=> 2-Acetyl-1-alkyl-sn-glycero-3-phosphocholine + CMP + H+ in the cytosol. CDP-choline:1-alkyl-2-acetylglycerol cholinephosphotransferase, encoded by WP_000052221.1.
- ATP + CoA + Pimelate => AMP + Pimeloyl-CoA + Diphosphate in the cytosol. 6-carboxyhexanoate-CoA ligase (EC 6.2.1.14), no gene assigned.
- 1,2-Diacyl-sn-glycerol (didodecanoyl, n-C12:0) + ATP => ADP + H+ + 1,2-didodecanoyl-sn-glycerol 3-phosphate in the cytosol. diacylglycerol kinase (n-C12:0) (EC 2.7.1.107), encoded by WP_000002900.1 or SA13_RS25390.
- 1,2-Diacyl-sn-glycerol (ditetradecanoyl, n-C14:0) + ATP => ADP + H+ + 1,2-ditetradecanoyl-sn-glycerol 3-phosphate in the cytosol. diacylglycerol kinase (n-C14:0) (EC 2.7.1.107), encoded by WP_000002900.1 or SA13_RS25390.
- 1,2-Diacyl-sn-glycerol (ditetradec-7-enoyl, n-C14:1) + ATP => ADP + H+ + 1,2-ditetradec-7-enoyl-sn-glycerol 3-phosphate in the cytosol. diacylglycerol kinase (n-C14:1) (EC 2.7.1.107), encoded by WP_000002900.1 or SA13_RS25390.
- 1,2-Diacyl-sn-glycerol (dihexadecanoyl, n-C16:0) + ATP => ADP + H+ + 1,2-dihexadecanoyl-sn-glycerol 3-phosphate in the cytosol. diacylglycerol kinase (n-C16:0) (EC 2.7.1.107), encoded by WP_000002900.1 or SA13_RS25390.
- 1,2-Diacyl-sn-glycerol (dihexadec-9-enoyl, n-C16:1) + ATP => ADP + H+ + 1,2-dihexadec-9-enoyl-sn-glycerol 3-phosphate in the cytosol. diacylglycerol kinase (n-C16:1) (EC 2.7.1.107), encoded by SA13_RS25390 or WP_000002900.1.
- 1,2-Diacyl-sn-glycerol (dioctadecanoyl, n-C18:0) + ATP => ADP + H+ + 1,2-dioctadecanoyl-sn-glycerol 3-phosphate in the cytosol. diacylglycerol kinase (n-C18:0) (EC 2.7.1.107), encoded by WP_000002900.1 or SA13_RS25390.
- 1,2-Diacyl-sn-glycerol (dioctadec-11-enoyl, n-C18:1) + ATP => ADP + H+ + 1,2-dioctadec-11-enoyl-sn-glycerol 3-phosphate in the cytosol. diacylglycerol kinase (n-C18:1) (EC 2.7.1.107), encoded by SA13_RS25390 or WP_000002900.1.
- (2-Aminoethyl)phosphonate + CTP + H+ => CMP-2-aminoethylphosphonate + Diphosphate in the cytosol. Ethanolamine-Phosphate Cytidylyltransferase (EC 2.7.7.14), encoded by SA13_RS10150.
- sn-Glycero-3-phosphocholine + H2O => Choline + Glycerol 3-phosphate + H+ in the cytosol. Glycerophosphodiester Phosphodiesterase (Glycerophosphocholine) (EC 3.1.4.2, 3.1.4.46), encoded by (WP_000858952.1 or WP_000073548.1 or SA13_RS14685) or SA13_RS17720.
- Choline + NADP+ <=> betaine aldehyde + H+ + NADPH in the cytosol. Choline dehydrogenase (NADP), encoded by WP_000864936.1 or WP_000152567.1 or SA13_RS21080 or SA13_RS18660 or SA13_RS20165.
- cholesterol + Phosphatidylcholine => lysophosphatidylcholine + cholesterol ester in the cytosol. Phosphatidylcholine:Sterol O-Acyltransferase (EC 2.3.1.43), encoded by WP_000118931.1 or SA13_RS27110.
- 2-Acyl-Sn-Glycero-3-Phosphocholine <=> lysophosphatidylcholine in the cytosol. Lysolecithin 2,3-acylmutase, encoded by SA13_RS15220 or WP_000071169.1.
- 1,2-Dianteisoheptadecanoyl-sn-glycerol + ATP => ADP + H+ + 1,2-dianteisoheptadecanoyl-sn-glycerol 3-phosphate (14-methyl-hexadecanoyl, anteiso-C17) in the cytosol. anteisoheptadecanoyl-Diacylglycerol kinase (EC 2.7.1.107), encoded by WP_000002900.1 or SA13_RS25390.
- 1,2-Dianteisopentadecanoyl-sn-glycerol + ATP => ADP + H+ + 1,2-dianteisopentadecanoyl-sn-glycerol 3-phosphate (12-methyl-tetradecanoyl, anteiso-C15) in the cytosol. anteisopentadecanoyl-Diacylglycerol kinase (EC 2.7.1.107), encoded by SA13_RS25390 or WP_000002900.1.
- 1,2-Diisoheptadecanoyl-sn-glycerol + ATP => ADP + H+ + 1,2-diisoheptadecanoyl-sn-glycerol 3-phosphate (15-methyl-hexadecanoyl, iso-C17) in the cytosol. isoheptadecanoyl-Diacylglycerol kinase (EC 2.7.1.107), encoded by WP_000002900.1 or SA13_RS25390.
- 1,2-Diisohexadecanoyl-sn-glycerol + ATP => ADP + H+ + 1,2-diisohexadecanoyl-sn-glycerol 3-phosphate (14-methyl-pentadecanoyl, iso-C16) in the cytosol. isohexadecanoyl-Diacylglycerol kinase (EC 2.7.1.107), encoded by SA13_RS25390 or WP_000002900.1.
- 1,2-Diisopentadecanoyl-sn-glycerol + ATP => ADP + H+ + 1,2-diisopentadecanoyl-sn-glycerol 3-phosphate (13-methyl-tetradecanoyl, iso-C15) in the cytosol. isopentadecanoyl-Diacylglycerol kinase (EC 2.7.1.107), encoded by SA13_RS25390 or WP_000002900.1.
- 1,2-Diisotetradecanoyl-sn-glycerol + ATP => ADP + H+ + 1,2-diisotetradecanoyl-sn-glycerol 3-phosphate (12-methyl-tridecanoyl, iso-C14) in the cytosol. isotetradecanoyl-Diacylglycerol kinase (EC 2.7.1.107), encoded by SA13_RS25390 or WP_000002900.1.
- 1-Acyl-sn-glycero-3-phosphoethanolamine (n-C12:0) + H2O => laurate + sn-Glycero-3-phosphoethanolamine + H+ in the cytosol. Lysophospholipase L1 (2-acylglycerophosphoethanolamine, n-C12:0) (EC 3.1.1.5), encoded by SA13_RS26150 or WP_000487685.1.
- sn-Glycero-3-phosphoethanolamine + H2O => Ethanolamine + Glycerol 3-phosphate + H+ in the cytosol. Glycerophosphodiester phosphodiesterase (Glycerophosphoethanolamine) (EC 3.1.4.46), encoded by (SA13_RS14685 or WP_000073548.1 or WP_000858952.1) or SA13_RS17720.
- 1-Acyl-sn-glycero-3-phosphoethanolamine (n-C14:0) + H2O => sn-Glycero-3-phosphoethanolamine + H+ + tetradecanoate (n-C14:0) in the cytosol. Lysophospholipase L1 (2-acylglycerophosphoethanolamine, n-C14:0) (EC 3.1.1.5), encoded by SA13_RS26150 or WP_000487685.1.
- 1-Acyl-sn-glycero-3-phosphoethanolamine (n-C14:1) + H2O => sn-Glycero-3-phosphoethanolamine + H+ + tetradecenoate (n-C14:1) in the cytosol. Lysophospholipase L1 (2-acylglycerophosphoethanolamine, n-C14:1) (EC 3.1.1.5), encoded by SA13_RS26150 or WP_000487685.1.
- 1-Acyl-sn-glycero-3-phosphoethanolamine (n-C16:0) + H2O => sn-Glycero-3-phosphoethanolamine + H+ + Hexadecanoate (n-C16:0) in the cytosol. Lysophospholipase L1 (2-acylglycerophosphoethanolamine, n-C16:0) (EC 3.1.1.5), encoded by WP_000487685.1 or SA13_RS26150.
- 1-Acyl-sn-glycero-3-phosphoethanolamine (n-C16:1) + H2O => sn-Glycero-3-phosphoethanolamine + H+ + Hexadecenoate (n-C16:1) in the cytosol. Lysophospholipase L1 (2-acylglycerophosphoethanolamine, n-C16:1) (EC 3.1.1.5), encoded by WP_000487685.1 or SA13_RS26150.
- 1-Acyl-sn-glycero-3-phosphoethanolamine (n-C18:0) + H2O => sn-Glycero-3-phosphoethanolamine + H+ + octadecanoate (n-C18:0) in the cytosol. Lysophospholipase L1 (2-acylglycerophosphoethanolamine, n-C18:0) (EC 3.1.1.5), encoded by WP_000487685.1 or SA13_RS26150.
- 1-Acyl-sn-glycero-3-phosphoethanolamine (n-C18:1) + H2O => sn-Glycero-3-phosphoethanolamine + H+ + octadecenoate (n-C18:1) in the cytosol. Lysophospholipase L1 (2-acylglycerophosphoethanolamine, n-C18:1) (EC 3.1.1.5), encoded by WP_000487685.1 or SA13_RS26150.
- 1-Acyl-sn-glycero-3-phosphoglycerol (n-C12:0) + H2O => laurate + Glycerophosphoglycerol + H+ in the cytosol. Lysophospholipase L1 (2-acylglycerophosphoglycerol, n-C12:0) (EC 3.1.1.5), encoded by WP_000487685.1 or SA13_RS26150.
- Glycerophosphoglycerol + H2O => Glycerol 3-phosphate + Glycerol + H+ in the cytosol. Glycerophosphodiester phosphodiesterase (Glycerophosphoglycerol) (EC 3.1.4.46), encoded by (WP_000073548.1 or WP_000858952.1 or SA13_RS14685) or SA13_RS17720.
- 1-Acyl-sn-glycero-3-phosphoglycerol (n-C14:0) + H2O => Glycerophosphoglycerol + H+ + tetradecanoate (n-C14:0) in the cytosol. Lysophospholipase L1 (2-acylglycerophosphoglycerol, n-C14:0) (EC 3.1.1.5), encoded by WP_000487685.1 or SA13_RS26150.
- 1-Acyl-sn-glycero-3-phosphoglycerol (n-C14:1) + H2O => Glycerophosphoglycerol + H+ + tetradecenoate (n-C14:1) in the cytosol. Lysophospholipase L1 (2-acylglycerophosphoglycerol, n-C14:1) (EC 3.1.1.5), encoded by WP_000487685.1 or SA13_RS26150.
- 1-Acyl-sn-glycero-3-phosphoglycerol (n-C16:0) + H2O => Glycerophosphoglycerol + H+ + Hexadecanoate (n-C16:0) in the cytosol. Lysophospholipase L1 (2-acylglycerophosphoglycerol, n-C16:0) (EC 3.1.1.5), encoded by WP_000487685.1 or SA13_RS26150.
- 1-Acyl-sn-glycero-3-phosphoglycerol (n-C16:1) + H2O => Glycerophosphoglycerol + H+ + Hexadecenoate (n-C16:1) in the cytosol. Lysophospholipase L1 (2-acylglycerophosphoglycerol, n-C16:1) (EC 3.1.1.5), encoded by SA13_RS26150 or WP_000487685.1.
- 1-Acyl-sn-glycero-3-phosphoglycerol (n-C18:0) + H2O => Glycerophosphoglycerol + H+ + octadecanoate (n-C18:0) in the cytosol. Lysophospholipase L1 (2-acylglycerophosphoglycerol, n-C18:0) (EC 3.1.1.5), encoded by WP_000487685.1 or SA13_RS26150.
- 1-Acyl-sn-glycero-3-phosphoglycerol (n-C18:1) + H2O => Glycerophosphoglycerol + H+ + octadecenoate (n-C18:1) in the cytosol. Lysophospholipase L1 (2-acylglycerophosphoglycerol, n-C18:1) (EC 3.1.1.5), encoded by WP_000487685.1 or SA13_RS26150.
- 2-dodecanoyl-sn-glycerol 3-phosphate + H2O => laurate + Glycerol 3-phosphate + 2 H+ in the cytosol. Lysophospholipase L2 (2-acylglycerophosphotidate, n-C12:0) (EC 3.1.1.5), encoded by SA13_RS26150 or WP_000487685.1.
- 2-tetradecanoyl-sn-glycerol 3-phosphate + H2O => Glycerol 3-phosphate + 2 H+ + tetradecanoate (n-C14:0) in the cytosol. Lysophospholipase L2 (2-acylglycerophosphotidate, n-C14:0) (EC 3.1.1.5), encoded by WP_000487685.1 or SA13_RS26150.
- 2-tetradec-7-enoyl-sn-glycerol 3-phosphate + H2O => Glycerol 3-phosphate + 2 H+ + tetradecenoate (n-C14:1) in the cytosol. Lysophospholipase L2 (2-acylglycerophosphotidate, n-C14:1) (EC 3.1.1.5), encoded by WP_000487685.1 or SA13_RS26150.
- 2-hexadecanoyl-sn-glycerol 3-phosphate + H2O => Glycerol 3-phosphate + 2 H+ + Hexadecanoate (n-C16:0) in the cytosol. Lysophospholipase L2 (2-acylglycerophosphotidate, n-C16:0) (EC 3.1.1.5), encoded by SA13_RS26150 or WP_000487685.1.
- 2-hexadec-9-enoyl-sn-glycerol 3-phosphate + H2O => Glycerol 3-phosphate + 2 H+ + Hexadecenoate (n-C16:1) in the cytosol. Lysophospholipase L2 (2-acylglycerophosphotidate, n-C16:1) (EC 3.1.1.5), encoded by WP_000487685.1 or SA13_RS26150.
- 2-octadecanoyl-sn-glycerol 3-phosphate + H2O => Glycerol 3-phosphate + 2 H+ + octadecanoate (n-C18:0) in the cytosol. Lysophospholipase L2 (2-acylglycerophosphotidate, n-C18:0) (EC 3.1.1.5), encoded by SA13_RS26150 or WP_000487685.1.
- 2-octadec-11-enoyl-sn-glycerol 3-phosphate + H2O => Glycerol 3-phosphate + 2 H+ + octadecenoate (n-C18:1) in the cytosol. Lysophospholipase L2 (2-acylglycerophosphotidate, n-C18:1) (EC 3.1.1.5), encoded by WP_000487685.1 or SA13_RS26150.
- 2-Acyl-sn-glycero-3-phosphoethanolamine (n-C12:0) + H2O => laurate + sn-Glycero-3-phosphoethanolamine + H+ in the cytosol. Lysophospholipase L2 (2-acylglycerophosphoethanolamine, n-C12:0) (EC 3.1.1.5), encoded by WP_000487685.1 or SA13_RS26150.
- 2-Acyl-sn-glycero-3-phosphoethanolamine (n-C14:0) + H2O => sn-Glycero-3-phosphoethanolamine + H+ + tetradecanoate (n-C14:0) in the cytosol. Lysophospholipase L2 (2-acylglycerophosphoethanolamine, n-C14:0) (EC 3.1.1.5), encoded by WP_000487685.1 or SA13_RS26150.
- 2-Acyl-sn-glycero-3-phosphoethanolamine (n-C14:1) + H2O => sn-Glycero-3-phosphoethanolamine + H+ + tetradecenoate (n-C14:1) in the cytosol. Lysophospholipase L2 (2-acylglycerophosphoethanolamine, n-C14:1) (EC 3.1.1.5), encoded by WP_000487685.1 or SA13_RS26150.
- 2-Acyl-sn-glycero-3-phosphoethanolamine (n-C16:0) + H2O => sn-Glycero-3-phosphoethanolamine + H+ + Hexadecanoate (n-C16:0) in the cytosol. Lysophospholipase L2 (2-acylglycerophosphoethanolamine, n-C16:0) (EC 3.1.1.5), encoded by WP_000487685.1 or SA13_RS26150.
- 2-Acyl-sn-glycero-3-phosphoethanolamine (n-C16:1) + H2O => sn-Glycero-3-phosphoethanolamine + H+ + Hexadecenoate (n-C16:1) in the cytosol. Lysophospholipase L2 (2-acylglycerophosphoethanolamine, n-C16:1) (EC 3.1.1.5), encoded by WP_000487685.1 or SA13_RS26150.
- 2-Acyl-sn-glycero-3-phosphoethanolamine (n-C18:0) + H2O => sn-Glycero-3-phosphoethanolamine + H+ + octadecanoate (n-C18:0) in the cytosol. Lysophospholipase L2 (2-acylglycerophosphoethanolamine, n-C18:0) (EC 3.1.1.5), encoded by SA13_RS26150 or WP_000487685.1.
- 2-Acyl-sn-glycero-3-phosphoethanolamine (n-C18:1) + H2O => sn-Glycero-3-phosphoethanolamine + H+ + octadecenoate (n-C18:1) in the cytosol. Lysophospholipase L2 (2-acylglycerophosphoethanolamine, n-C18:1) (EC 3.1.1.5), encoded by SA13_RS26150 or WP_000487685.1.
- 2-Acyl-sn-glycero-3-phosphoglycerol (n-C12:0) + H2O => laurate + Glycerophosphoglycerol + H+ in the cytosol. Lysophospholipase L2 (2-acylglycerophosphoglycerol, n-C12:0) (EC 3.1.1.5), encoded by WP_000487685.1 or SA13_RS26150.
- 2-Acyl-sn-glycero-3-phosphoglycerol (n-C14:0) + H2O => Glycerophosphoglycerol + H+ + tetradecanoate (n-C14:0) in the cytosol. Lysophospholipase L2 (2-acylglycerophosphoglycerol, n-C14:0) (EC 3.1.1.5), encoded by WP_000487685.1 or SA13_RS26150.
- 2-Acyl-sn-glycero-3-phosphoglycerol (n-C14:1) + H2O => Glycerophosphoglycerol + H+ + tetradecenoate (n-C14:1) in the cytosol. Lysophospholipase L2 (2-acylglycerophosphoglycerol, n-C14:1) (EC 3.1.1.5), encoded by SA13_RS26150 or WP_000487685.1.
- 2-Acyl-sn-glycero-3-phosphoglycerol (n-C16:0) + H2O => Glycerophosphoglycerol + H+ + Hexadecanoate (n-C16:0) in the cytosol. Lysophospholipase L2 (2-acylglycerophosphoglycerol, n-C16:0) (EC 3.1.1.5), encoded by WP_000487685.1 or SA13_RS26150.
- 2-Acyl-sn-glycero-3-phosphoglycerol (n-C16:1) + H2O => Glycerophosphoglycerol + H+ + Hexadecenoate (n-C16:1) in the cytosol. Lysophospholipase L2 (2-acylglycerophosphoglycerol, n-C16:1) (EC 3.1.1.5), encoded by WP_000487685.1 or SA13_RS26150.
- 2-Acyl-sn-glycero-3-phosphoglycerol (n-C18:0) + H2O => Glycerophosphoglycerol + H+ + octadecanoate (n-C18:0) in the cytosol. Lysophospholipase L2 (2-acylglycerophosphoglycerol, n-C18:0) (EC 3.1.1.5), encoded by SA13_RS26150 or WP_000487685.1.
- 2-Acyl-sn-glycero-3-phosphoglycerol (n-C18:1) + H2O => Glycerophosphoglycerol + H+ + octadecenoate (n-C18:1) in the cytosol. Lysophospholipase L2 (2-acylglycerophosphoglycerol, n-C18:1) (EC 3.1.1.5), encoded by SA13_RS26150 or WP_000487685.1.
- H2O + Serine phosphoethanolamine <=> O-phosphonatoethanaminium(1-) + H+ + L-serine in the cytosol. Serine-phosphoethanolamine ethanolaminephosphohydrolase, encoded by SA13_RS12065.
- CTP + O-phosphonatoethanaminium(1-) + H+ => CDP-ethanolamine(1-) + Diphosphate in the cytosol. Phosphoethanolamine Cytidyltransferase (EC 2.7.7.14), encoded by SA13_RS10150.
- 1-alkyl 2-acylglycerol + CDP-ethanolamine(1-) + H+ => 1-alkyl 2-acylglycerol 3-phosphoethanolamine + CMP + H2O in the cytosol. Alkyl Acylglycerol Phosphoethanolamine Transferase, encoded by SA13_RS12460 or WP_000964138.1.
- S-Adenosyl-L-methionine + O-phosphonatoethanaminium(1-) <=> N-methylethanolaminium phosphate(1-) + S-Adenosyl-L-homocysteine + H+ in the cytosol. S-Adenosyl-L-Methionine:Ethanolamine-Phosphate N-Methyltransferase (EC 2.1.1.103), encoded by WP_000138962.1.
- N-methylethanolaminium phosphate(1-) + CTP + H+ <=> CDP-N-methylethanolamine + Diphosphate in the cytosol. CTP:N-methylethanolamine-phosphate cytidylyltransferase, encoded by WP_000741640.1 or SA13_RS10785.